One subsystem of allOutput (diCenzo-GC/S_meliloti_pSymA_swapping), a genome-scale metabolic model of an organism or community that the file does not name: 16 reactions and 37 genes.
The model file names no subsystems; reactions are grouped by the subsystem or pathway that their identifiers have in BiGG, VMH, KEGG or MetaCyc, so a group may be only a fragment of its pathway.

reaction | equation | compartment | EC | gene rule | PMID
L-1-Pyrroline-5-carboxylate:NAD+ oxidoreductase | 2 H2O + NAD + 1-Pyrroline-5-carboxylate <-> H+ + NADH + L-Glutamate | cytosol | 1.5.1.12 | smc02181 | -
L-Glutamate:ammonia ligase (ADP-forming) | ATP + L-Glutamate + NH3 -> H+ + ADP + Phosphate + L-Glutamine | cytosol | 6.3.1.2 | smc00948 or smb20745 or smc00762 or smc01594 or smc02352 | -
L-Glutamine:D-fructose-6-phosphate aminotransferase (hexose | D-fructose-6-phosphate + L-Glutamine <-> L-Glutamate + D-Glucosamine phosphate | cytosol | 2.6.1.16 | sma0878 or smc00231 | -
L-Aspartate:2-oxoglutarate aminotransferase | L-Aspartate + 2-Oxoglutarate <-> Oxaloacetate + L-Glutamate | cytosol | 2.6.1.1 | smc04326 or smc01578 or smc00294 or smc00387 or smc02262 or smb20039 or smc01969 or smc04386 | -
L-Glutamate:NADP+ oxidoreductase (transaminating) | NADP + 2 L-Glutamate <-> H+ + NADPH + L-Glutamine + 2-Oxoglutarate | cytosol | 1.4.1.13 | (smc04026 or smc01814) and smc04028 | -
4-Aminobutanoate:2-oxoglutarate aminotransferase | 2-Oxoglutarate + GABA <-> L-Glutamate + 4-Oxobutanoate | cytosol | 2.6.1.19 | smb21186 or smb20423 | -
L-Glutamate:NAD+ oxidoreductase (deaminating) | H2O + NAD + L-Glutamate <-> H+ + NADH + NH3 + 2-Oxoglutarate | cytosol | 1.4.1.2, 1.4.1.3, 1.4.1.4 | smc04085 | -
L-Glutamate:NADP+ oxidoreductase (deaminating) | H2O + NADP + L-Glutamate <-> H+ + NADPH + NH3 + 2-Oxoglutarate | cytosol | 1.4.1.3, 1.4.1.4 | sma0228 | -
Succinate-semialdehyde:NADP+ oxidoreductase | H2O + NADP + 4-Oxobutanoate -> 2 H+ + NADPH + Succinate | cytosol | 1.2.1.16, 1.2.1.79 | sma0260 or smb21185 or sma0805 or smc02780 or smb20424 or sma1848 | -
L-Glutamine amidohydrolase | H2O + L-Glutamine -> L-Glutamate + NH3 | cytosol | 3.5.1.2, 3.5.1.38, 6.3.5.4 | smc00486 | -
L-aspartate:L-glutamine amido-ligase (AMP-forming) | ATP + H2O + L-Aspartate + L-Glutamine -> PPi + L-Glutamate + AMP + L-Asparagine | cytosol | 6.3.5.4 | smb20652 | -
L-Aspartic acid:oxygen oxidoreductase (deaminating) | H2O + O2 + L-Aspartate -> H2O2 + Oxaloacetate + NH3 | cytosol | 1.4.3.16, 1.4.3.2 | smc02599 | -
L-Citrulline:L-aspartate ligase (AMP-forming) | ATP + L-Aspartate + Citrulline <-> L-Argininosuccinate + PPi + AMP | cytosol | 6.3.4.5 | smc03826 | -
N-(L-Argininosuccinate) arginie-lyase | L-Argininosuccinate <-> Fumarate + L-Arginine | cytosol | 4.3.2.1 | smc00725 or smb21094 | -
L-Alanine:glyoxylate aminotransferase | L-Alanine + Glyoxalate <-> Glycine + Pyruvate | cytosol | 2.6.1.44 | sma1495 and sma1495 | -
L-Alanine:NAD+ oxidoreductase (deaminating) | H2O + NAD + L-Alanine <-> H+ + NADH + Pyruvate + NH3 | cytosol | 1.4.1.1 | smc01169 | -

Genes: smc00725, smb21094, smc02181, smc00948, smb20745, smc00762, smc01594, smc02352, smc02599, sma0878, smc00231, smc04326, smc01578, smc00294, smc00387, smc02262, smb20039, smc01969, smc04386, smc03826, smc04026, smc01814, smc04028, sma1495, smc00486, sma0260, smb21185, sma0805, smc02780, smb20424, sma1848, smc01169, smb21186, smb20423, smc04085, smb20652, sma0228

Subsystem: Alanine, aspartate and glutamate metabolism